One subsystem of iMM904 (hongzhonglu/Unified_Yeast_GEMs_Database), a genome-scale metabolic model of Saccharomyces cerevisiae S288C: 4 reactions and 6 genes.

1. anthranilate synthase, EC 4.1.3.27
   chorismate + L Glutamine -> Anthranilate + L Glutamate + H + Pyruvate  (cytosol)
   Genes: TRP2 and TRP3

2. glutamine synthetase, EC 6.3.1.2
   ATP + L Glutamate + Ammonium -> ADP + L Glutamine + H + Phosphate  (cytosol)
   Genes: GLN1

3. glutamine fructose 6 phosphate transaminase, EC 2.6.1.16
   D Fructose 6 phosphate + L Glutamine -> D Glucosamine 6 phosphate + L Glutamate  (cytosol)
   Genes: YMR085W or GFA1 or YMR084W

4. glutaminase, EC 3.5.1.2
   L Glutamine + H2O -> L Glutamate + Ammonium  (cytosol)

Genes: TRP2, TRP3, YMR085W, GFA1, YMR084W, GLN1

Subsystem: Glutamine Metabolism